KBase model GCF_000091305.1: Biotin metabolism
Organism: Streptomyces scabiei 87.22
3 reactions and 5 genes.
The model file names no subsystems; reactions are grouped by the subsystem or pathway that their identifiers have in BiGG, VMH, KEGG or MetaCyc, so a group may be only a fragment of its pathway.

reaction | equation | compartment | EC | gene rule | PMID
6-Carboxyhexanoyl-CoA:L-alanine C-carboxyhexanoyltransferase (decarboxylating) | L-Alanine + H+ + Pimeloyl-CoA → CoA + CO2 + 8-Amino-7-oxononanoate | cytosol | 2.3.1.47 | SCAB_RS37460 | -
S-Adenosyl-L-methionine:8-amino-7-oxononanoate aminotransferase | S-Adenosyl-L-methionine + 8-Amino-7-oxononanoate ⇌ 7-8-Diaminononanoate + S-Adenosyl-4-methylthio-2-oxobutanoate | cytosol | 2.6.1.62 | SCAB_RS22645 and SCAB_RS38810 and SCAB_RS37450 | -
7,8-Diaminononanoate:carbon-dioxide cyclo-ligase | ATP + CO2 + 7-8-Diaminononanoate → ADP + Phosphate + 3 H+ + Dethiobiotin | cytosol | 6.3.3.3 | SCAB_RS37445 | -

Genes: SCAB_RS22645, SCAB_RS38810, SCAB_RS37450, SCAB_RS37445, SCAB_RS37460